Phenylalanine metabolism in Limosilactobacillus reuteri
Subsystem of Lactobacillus reuteri strain 114g (Tjmoutinho/Lactobacillus), a genome-scale metabolic model of Limosilactobacillus reuteri. It holds 3 reactions and 3 genes.
The model file names no subsystems; reactions are grouped by the subsystem or pathway that their identifiers have in BiGG, VMH, KEGG or MetaCyc, so a group may be only a fragment of its pathway.

- H2O + H+ + 2-Phenylacetamide <=> NH3 + PACT in the cytosol. 2-phenylacetamide amidohydrolase (EC 3.5.1.4), encoded by 1598_._326_._peg_._469.
- NAD + CoA + Acetaldehyde <=> NADH + Acetyl-CoA + H+ in the cytosol. acetaldehyde:NAD+ oxidoreductase (CoA-acetylating) (EC 1.2.1.10), encoded by 1598_._326_._peg_._494.
- NAD + 4 H+ + (3S)-3-Hydroxyadipyl-CoA <=> NADH + 3-Oxoadipyl-CoA in the cytosol. (S)-3-hydroxyacyl-CoA:NAD+ oxidoreductase (EC 1.1.1.157, 1.1.1.35), encoded by 1598_._326_._peg_._270 or 1598_._326_._peg_._270.